One subsystem of 698958.3 (emmamglass/bacterialvaginosis_interactions), a genome-scale metabolic model of Gardnerella pickettii 00703Bmash: 5 reactions and 9 genes.
The model file names no subsystems; reactions are grouped by the subsystem or pathway that their identifiers have in BiGG, VMH, KEGG or MetaCyc, so a group may be only a fragment of its pathway.
Identifiers like gwc:GWCH70_0704 are KEGG genes, often of other species, which seem to stand in for this genome's matching genes.

reaction | equation | compartment | EC | gene rule | PMID
Sucrose Alpha-Glucohydrolase | Sucrose + H2O ⇌ D-Fructose + ALPHA-D-GLUCOSE | cytosol | 3.2.1.10, 3.2.1.20, 3.2.1.26 | gwc:GWCH70_0704 or gvh:HMPREF9231_0082 | -
Lactose galactohydrolase | beta-Lactose + H2O ⇌ beta D-Galactose + ALPHA-D-GLUCOSE | cytosol | 3.2.1.108 | lrs:PX52LOC_03356 or nao:Y958_30200 | -
UDPglucose:alpha-D-galactose-1-phosphate uridylyltransferase | D-Galactose 1-phosphate + UDP-glucose ⇌ UDP-galactose + Glucose-1-phosphate | cytosol | 2.7.7.12 | gvg:HMPREF0421_21097 | -
UDP-D-galactopyranose furanomutase | UDP-galactose ⇌ UDP-D-galacto-1,4-furanose | cytosol | 5.4.99.9 | lacy:A4V08_23345 or gvg:HMPREF0421_20414 | -
4-epimerase | UDP-glucose ⇌ UDP-galactose | cytosol | 5.1.3.2 | gva:HMPREF0424_1119 or con:TQ29_09885 | -

Genes: lacy:A4V08_23345, gvg:HMPREF0421_20414, gwc:GWCH70_0704, gvh:HMPREF9231_0082, lrs:PX52LOC_03356, nao:Y958_30200, gvg:HMPREF0421_21097, gva:HMPREF0424_1119, con:TQ29_09885

Subsystem: Galactose metabolism